119602.565 (emmamglass/ProbioticsAndWomensHealth): Inositol phosphate metabolism
Organism: Streptococcus dysgalactiae subsp. equisimilis
4 reactions and 4 genes.
The model file names no subsystems; reactions are grouped by the subsystem or pathway that their identifiers have in BiGG, VMH, KEGG or MetaCyc, so a group may be only a fragment of its pathway.
Identifiers like sds:SDEG_0482 are KEGG genes, often of other species, which seem to stand in for this genome's matching genes.

reaction | equation | compartment | EC | gene rule | PMID
scyllo-inositol:NADP+ oxidoreductase | scyllo-Inositol + NADP ⇌ 2-Inosose + NADPH + H+ | cytosol | 1.1.1.-, 1.1.1.371 | sds:SDEG_0482 or cbae:COR50_07885 | -
1D-myo-Inositol 1-phosphate phosphohydrolase | Inositol 1-phosphate + H2O → L-Inositol + Phosphate | cytosol | 3.1.3.25 | sds:SDEG_1064 | -
1D-myo-Inositol 4-phosphate phosphohydrolase | Inositol 4-phosphate + H2O → Phosphate + L-Inositol | cytosol | 3.1.3.25 | sds:SDEG_1064 | -
D-Chiro-Inositol:Nad+ Oxidoreductase | (+)-chiro-inositol + NAD ⇌ (2R,3R,4S,5S,6R)-2,3,4,5,6-pentahydroxycyclohexanone + NADH + H+ | cytosol | 1.1.1.18, 1.1.1.369 | mauu:NCTC10437_03750 | -

Genes: sds:SDEG_0482, cbae:COR50_07885, sds:SDEG_1064, mauu:NCTC10437_03750